# Carbon metabolism - Anomalospiza imberbis (cuckoo-finch)
KEGG pathway aib01200
Organism: Anomalospiza imberbis (cuckoo-finch) (Eukaryotes > Animals > Birds > Passeriformes)
The steps and any description are KEGG's general ones. This genome's genes are matched to them by orthology.
Only part of this genome's gene assignments is listed here.
Class: Pathway map

Carbon metabolism is the most basic aspect of life. This map presents an overall view of central carbon metabolism, where the number of carbons is shown for each compound denoted by a circle, excluding a cofactor (CoA, CoM, THF, or THMPT) that is replaced by an asterisk. The map contains carbon utilization pathways of glycolysis (map00010), pentose phosphate pathway (map00030), and citrate cycle (map00020), and six known carbon fixation pathways (map00710 and map00720) as well as some pathways of methane metabolism (map00680). The six carbon fixation pathways are: (1) reductive pentose phosphate cycle (Calvin cycle) in plants and cyanobacteria that perform oxygenic photosynthesis, (2) reductive citrate cycle in photosynthetic green sulfur bacteria and some chemolithoautotrophs, (3) 3-hydroxypropionate bi-cycle in photosynthetic green nonsulfur bacteria, two variants of 4-hydroxybutyrate pathways in Crenarchaeota called (4) hydroxypropionate-hydroxybutyrate cycle and (5) dicarboxylate-hydroxybutyrate cycle, and (6) reductive acetyl-CoA pathway in methanogenic bacteria.

## Citrate cycle, second carbon oxidation, 2-oxoglutarate => oxaloacetate (module M00011, complete in this genome)
Step 1: 2-Oxoglutarate + Enzyme N6-(lipoyl)lysine => [Dihydrolipoyllysine-residue succinyltransferase] S-succinyldihydrolipoyllysine. 2-Oxoglutarate + Thiamin diphosphate <=> 3-Carboxy-1-hydroxypropyl-ThPP + CO2 (R00621, EC 1.2.4.2). Catalysed by 2-oxoglutarate dehydrogenase E1 component: OGDH (137463228), OGDHL (137477896). Then: 3-Carboxy-1-hydroxypropyl-ThPP + Enzyme N6-(lipoyl)lysine <=> [Dihydrolipoyllysine-residue succinyltransferase] S-succinyldihydrolipoyllysine + Thiamin diphosphate (R03316, EC 1.2.4.2). Catalysed by 2-oxoglutarate dehydrogenase E1 component: OGDH, OGDHL. Alternatively: 2-Oxoglutarate + Enzyme N6-(lipoyl)lysine <=> [Dihydrolipoyllysine-residue succinyltransferase] S-succinyldihydrolipoyllysine + CO2 (R01700, EC 1.2.4.2). Catalysed by 2-oxoglutarate dehydrogenase E1 component: OGDH, OGDHL.
Step 2: [Dihydrolipoyllysine-residue succinyltransferase] S-succinyldihydrolipoyllysine => Succinyl-CoA + Enzyme N6-(dihydrolipoyl)lysine. Succinyl-CoA + Enzyme N6-(dihydrolipoyl)lysine <=> CoA + [Dihydrolipoyllysine-residue succinyltransferase] S-succinyldihydrolipoyllysine (R02570, EC 2.3.1.61). Catalysed by 2-oxoglutarate dehydrogenase E2 component (dihydrolipoamide succinyltransferase): DLST (137475489).
Step 3: Enzyme N6-(dihydrolipoyl)lysine => Enzyme N6-(lipoyl)lysine. Enzyme N6-(dihydrolipoyl)lysine + NAD+ <=> Enzyme N6-(lipoyl)lysine + NADH + H+ (R07618, EC 1.8.1.4). Catalysed by dihydrolipoyl dehydrogenase: DLD (137473761).
Step 4: Succinyl-CoA <=> Succinate. GTP + Succinate + CoA <=> GDP + Orthophosphate + Succinyl-CoA (R00432, EC 6.2.1.4). Catalysed by succinyl-CoA synthetase alpha subunit: SUCLG1 (137473200); succinyl-CoA synthetase beta subunit: SUCLA2 (137469444), SUCLG2 (137480836). Alternatively: ITP + Succinate + CoA <=> IDP + Orthophosphate + Succinyl-CoA (R00727, EC 6.2.1.4). Catalysed by succinyl-CoA synthetase alpha subunit: SUCLG1; succinyl-CoA synthetase beta subunit: SUCLA2, SUCLG2.
Step 5: Succinate <=> Fumarate. Reaction R02164.
Step 6: Fumarate <=> (S)-Malate. (S)-Malate <=> Fumarate + H2O (R01082, EC 4.2.1.2). Catalysed by fumarate hydratase, class II: FH (137476778).
Step 7: (S)-Malate <=> Oxaloacetate. (S)-Malate + NAD+ <=> Oxaloacetate + NADH + H+ (R00342, EC 1.1.1.37). Catalysed by malate dehydrogenase: MDH1 (137471836); malate dehydrogenase: MDH2 (137485669).

## Pentose phosphate pathway, oxidative phase, glucose-6P => ribulose-5P (module M00006, complete in this genome)
Step 1: beta-D-Glucose 6-phosphate => D-Glucono-1,5-lactone 6-phosphate. beta-D-Glucose 6-phosphate + NADP+ <=> D-Glucono-1,5-lactone 6-phosphate + NADPH + H+ (R02736, EC 1.1.1.363, 1.1.1.49). Catalysed by hexose-6-phosphate dehydrogenase: H6PD (137461967).
Step 2: D-Glucono-1,5-lactone 6-phosphate => 6-Phospho-D-gluconate. D-Glucono-1,5-lactone 6-phosphate + H2O <=> 6-Phospho-D-gluconate (R02035, EC 3.1.1.31). Catalysed by hexose-6-phosphate dehydrogenase: H6PD.
Step 3: 6-Phospho-D-gluconate => D-Ribulose 5-phosphate. 6-Phospho-D-gluconate + NADP+ <=> D-Ribulose 5-phosphate + CO2 + NADPH + H+ (R01528, EC 1.1.1.44). Catalysed by 6-phosphogluconate dehydrogenase: PGD (137461889). Alternatively: 6-Phospho-D-gluconate + NAD+ <=> D-Ribulose 5-phosphate + CO2 + NADH + H+ (R10221, EC 1.1.1.343). Catalysed by 6-phosphogluconate dehydrogenase: PGD.

## Citrate cycle, first carbon oxidation, oxaloacetate => 2-oxoglutarate (module M00010, complete in this genome)
Step 1: Oxaloacetate + Acetyl-CoA <=> Citrate. Reaction R00351.
Step 2: Citrate => Isocitrate. Citrate <=> cis-Aconitate + H2O (R01325, EC 4.2.1.3). Catalysed by aconitate hydratase: ACO1 (137464566), ACO2 (137474642). Then: Isocitrate <=> cis-Aconitate + H2O (R01900, EC 4.2.1.3). Catalysed by aconitate hydratase: ACO1, ACO2. Alternatively: Citrate <=> Isocitrate (R01324, EC 4.2.1.3). Catalysed by aconitate hydratase: ACO1, ACO2.
Step 3: Isocitrate => 2-Oxoglutarate. Isocitrate + NADP+ <=> Oxalosuccinate + NADPH + H+ (R01899, EC 1.1.1.42). Catalysed by isocitrate dehydrogenase: IDH1 (137477237), IDH2 (137481626). Then: Oxalosuccinate <=> 2-Oxoglutarate + CO2 (R00268, EC 1.1.1.42). Catalysed by isocitrate dehydrogenase: IDH1, IDH2. Alternatively: Isocitrate + NADP+ <=> 2-Oxoglutarate + CO2 + NADPH + H+ (R00267, EC 1.1.1.42). Catalysed by isocitrate dehydrogenase: IDH1, IDH2. Alternatively: Isocitrate + NAD+ <=> 2-Oxoglutarate + CO2 + NADH + H+ (R00709, EC 1.1.1.41). Catalysed by isocitrate dehydrogenase (NAD+): IDH3B (137473268), IDH3A (137482198).

## Glycolysis (Embden-Meyerhof pathway), glucose => pyruvate (module M00001, partly present)
Step 1: alpha-D-Glucose => alpha-D-Glucose 6-phosphate. ATP + alpha-D-Glucose <=> ADP + alpha-D-Glucose 6-phosphate (R01786, EC 2.7.1.2). Catalysed by glucokinase: GCK (137463358).
Step 2: alpha-D-Glucose 6-phosphate <=> D-Fructose 6-phosphate. Reaction R13199.
Step 3: D-Fructose 6-phosphate => D-Fructose 1,6-bisphosphate. ATP + D-Fructose 6-phosphate <=> ADP + D-Fructose 1,6-bisphosphate (R00756, EC 2.7.1.11). Catalysed by 6-phosphofructokinase 1: PFKP (137462966), PFKL (137480161), PFKM (137486877).
Step 4: D-Fructose 1,6-bisphosphate <=> Glycerone phosphate + D-Glyceraldehyde 3-phosphate. Reaction R01068.
Step 5: Glycerone phosphate <=> D-Glyceraldehyde 3-phosphate. D-Glyceraldehyde 3-phosphate <=> Glycerone phosphate (R01015, EC 5.3.1.1). Catalysed by triosephosphate isomerase (TIM): TPI1 (137469256).
Step 6: D-Glyceraldehyde 3-phosphate <=> 3-Phospho-D-glyceroyl phosphate. Reaction R01061 or R01063.
Step 7: 3-Phospho-D-glyceroyl phosphate <=> 3-Phospho-D-glycerate. ATP + 3-Phospho-D-glycerate <=> ADP + 3-Phospho-D-glyceroyl phosphate (R01512, EC 2.7.2.3). Catalysed by phosphoglycerate kinase: PGK1 (137482692).
Step 8: 3-Phospho-D-glycerate <=> 2-Phospho-D-glycerate. 2-Phospho-D-glycerate <=> 3-Phospho-D-glycerate (R01518, EC 5.4.2.11). Catalysed by 2,3-bisphosphoglycerate-dependent phosphoglycerate mutase: PGAM1 (137478182).
Step 9: 2-Phospho-D-glycerate <=> Phosphoenolpyruvate. 2-Phospho-D-glycerate <=> Phosphoenolpyruvate + H2O (R00658, EC 4.2.1.11). Catalysed by enolase 4: ENO4 (137478347).
Step 10: Phosphoenolpyruvate => Pyruvate. ATP + Pyruvate <=> ADP + Phosphoenolpyruvate (R00200, EC 2.7.1.40). Catalysed by pyruvate kinase: PKM (137482105).

## Photorespiration (module M00532, partly present)
Step 1: D-Ribulose 1,5-bisphosphate => 2-Phosphoglycolate + 3-Phospho-D-glycerate. Reaction R03140.
Step 2: 2-Phosphoglycolate => Glycolate. 2-Phosphoglycolate + H2O <=> Glycolate + Orthophosphate (R01334, EC 3.1.3.18). Catalysed by phosphoglycolate phosphatase: PGP (137483882).
Step 3: Glycolate + Oxygen <=> Glyoxylate + Hydrogen peroxide (R00475, EC 1.1.3.15). Catalysed by (S)-2-hydroxy-acid oxidase: HAO2 (137469289), HAO1 (137471628).
Step 4: Hydrogen peroxide => Oxygen. 2 Hydrogen peroxide <=> Oxygen + 2 H2O (R00009, EC 1.11.1.6). Catalysed by catalase: CAT (137476177).
Step 5: From the product of step 3: Glyoxylate + L-Glutamate => 2-Oxoglutarate + Glycine. Glycine + 2-Oxoglutarate <=> Glyoxylate + L-Glutamate (R00372, EC 2.6.1.44). Catalysed by alanine-glyoxylate transaminase / (R)-3-amino-2-methylpropionate-pyruvate transaminase: AGXT2 (137465065); alanine-glyoxylate transaminase / serine-glyoxylate transaminase / serine-pyruvate transaminase: AGXT (137480220).
Alternative to step 5: Glyoxylate => Glycine. L-Alanine + Glyoxylate <=> Pyruvate + Glycine (R00369, EC 2.6.1.44). Catalysed by alanine-glyoxylate transaminase / (R)-3-amino-2-methylpropionate-pyruvate transaminase: AGXT2; alanine-glyoxylate transaminase / serine-glyoxylate transaminase / serine-pyruvate transaminase: AGXT.
Step 6: Glycine => L-Serine. Reaction R00945.
Step 7: L-Serine + Glyoxylate <=> Hydroxypyruvate + Glycine (R00588, EC 2.6.1.45). Catalysed by alanine-glyoxylate transaminase / serine-glyoxylate transaminase / serine-pyruvate transaminase: AGXT.
Step 8: Hydroxypyruvate => D-Glycerate. Reaction R01388 or R01392.
Step 9: D-Glycerate => 3-Phospho-D-glycerate. Reaction R01514.
Step 10: From the product of step 7: Glycine => Ammonia. Glycine + Tetrahydrofolate + NAD+ <=> 5,10-Methylenetetrahydrofolate + Ammonia + CO2 + NADH + H+ (R01221, EC 1.4.1.27). Catalysed by dihydrolipoyl dehydrogenase: DLD; glycine cleavage system T protein (aminomethyltransferase): AMT (137480499); glycine cleavage system H protein: GCSH (137481375).

## Malonate semialdehyde pathway, propanoyl-CoA => acetyl-CoA (module M00013, partly present)
Step 1: Propanoyl-CoA => Propenoyl-CoA. Propanoyl-CoA + Oxygen <=> Propenoyl-CoA + Hydrogen peroxide (R12356, EC 1.3.3.6). Catalysed by acyl-CoA oxidase: ACOX3 (137472987), ACOX1 (137485143).
Step 2: Propenoyl-CoA => 3-Hydroxypropionyl-CoA. 3-Hydroxypropionyl-CoA <=> Propenoyl-CoA + H2O (R03045, EC 4.2.1.17). Catalysed by enoyl-CoA hydratase: ECHS1 (137477787).
Step 3: 3-Hydroxypropionyl-CoA => 3-Hydroxypropanoate. 3-Hydroxypropanoate + CoA <=> 3-Hydroxypropionyl-CoA + H2O (R03158, EC 3.1.2.4). Catalysed by 3-hydroxyisobutyryl-CoA hydrolase: HIBCH (137477386).
Step 4: 3-Hydroxypropanoate => 3-Oxopropanoate. Reaction R01608.
Step 5: 3-Oxopropanoate => Acetyl-CoA. 3-Oxopropanoate + CoA + NAD+ <=> Acetyl-CoA + CO2 + NADH + H+ (R00705, EC 1.2.1.18, 1.2.1.27). Catalysed by malonate-semialdehyde dehydrogenase (acetylating) / methylmalonate-semialdehyde dehydrogenase: ALDH6A1 (137475502). Alternatively: 3-Oxopropanoate + CoA + NADP+ <=> Acetyl-CoA + CO2 + NADPH + H+ (R00706, EC 1.2.1.18). Catalysed by malonate-semialdehyde dehydrogenase (acetylating) / methylmalonate-semialdehyde dehydrogenase: ALDH6A1.

## Glycine cleavage system (module M00621, partly present)
Step 1: Glycine + Lipoylprotein => [Protein]-S8-aminomethyldihydrolipoyllysine + CO2. Reaction R03425.
Step 2: [Protein]-S8-aminomethyldihydrolipoyllysine + Tetrahydrofolate <=> Dihydrolipoylprotein + 5,10-Methylenetetrahydrofolate + Ammonia (R04125, EC 2.1.2.10). Catalysed by glycine cleavage system T protein (aminomethyltransferase): AMT.
Step 3: Dihydrolipoylprotein => Lipoylprotein. Dihydrolipoylprotein + NAD+ <=> Lipoylprotein + NADH + H+ (R03815, EC 1.8.1.4). Catalysed by dihydrolipoyl dehydrogenase: DLD.
Step 4: From the substrate of step 2: Glycine + Tetrahydrofolate => Ammonia + 5,10-Methylenetetrahydrofolate. Reaction R01221 (DLD, AMT, GCSH), as in step 10 of module M00532.

## Propanoyl-CoA metabolism, propanoyl-CoA => succinyl-CoA (module M00741, partly present)
Step 1: Propanoyl-CoA => (S)-Methylmalonyl-CoA. ATP + Propanoyl-CoA + HCO3- <=> ADP + Orthophosphate + (S)-Methylmalonyl-CoA (R01859, EC 6.4.1.3). Catalysed by propionyl-CoA carboxylase alpha subunit: PCCA (137469613); propionyl-CoA carboxylase beta subunit: PCCB (137480128).
Step 2: (S)-Methylmalonyl-CoA => (R)-Methylmalonyl-CoA. Reaction R02765.
Step 3: (R)-Methylmalonyl-CoA <=> Succinyl-CoA (R00833, EC 5.4.99.2). Catalysed by methylmalonyl-CoA mutase: MMUT (137470172).

## Further reactions
Crotonoyl-CoA <=> (S)-3-Hydroxybutanoyl-CoA. (S)-3-Hydroxybutanoyl-CoA <=> Crotonoyl-CoA + H2O (R03026, EC 4.2.1.17). Catalysed by enoyl-CoA hydratase: ECHS1.
Acetoacetyl-CoA <=> Acetyl-CoA. 2 Acetyl-CoA <=> CoA + Acetoacetyl-CoA (R00238, EC 2.3.1.9). Catalysed by acetyl-CoA C-acetyltransferase: ACAT1 (137469045), ACAT2 (137470836).
D-Ribose 5-phosphate <=> D-Ribulose 5-phosphate (R01056, EC 5.3.1.6). Catalysed by ribose 5-phosphate isomerase A: RPIA (137473199).
Pyruvate => Oxaloacetate. ATP + Pyruvate + HCO3- <=> ADP + Orthophosphate + Oxaloacetate (R00344, EC 6.4.1.1). Catalysed by pyruvate carboxylase: PC (137467088).
D-Glycerate => 2-Phospho-D-glycerate. D-Glycerate + ATP <=> 2-Phospho-D-glycerate + ADP (R08572, EC 2.7.1.165). Catalysed by glycerate 2-kinase: GLYCTK (137480601).
Oxaloacetate <=> L-Aspartate. L-Aspartate + 2-Oxoglutarate <=> Oxaloacetate + L-Glutamate (R00355, EC 2.6.1.1). Catalysed by aspartate aminotransferase, mitochondrial: GOT2 (137481276).
Pyruvate <=> L-Alanine. L-Alanine + 2-Oxoglutarate <=> Pyruvate + L-Glutamate (R00258, EC 2.6.1.2). Catalysed by alanine transaminase: GPT2 (137481116).
Acetate => Acetyl-CoA. ATP + Acetate + CoA <=> AMP + Diphosphate + Acetyl-CoA (R00235, EC 6.2.1.1). Catalysed by acetyl-CoA synthetase: ACSS1 (137471583), ACSS2 (137483983).
Glycerone => Glycerone phosphate. ATP + Glycerone <=> ADP + Glycerone phosphate (R01011, EC 2.7.1.29). Catalysed by triose/dihydroxyacetone kinase / FAD-AMP lyase (cyclizing): TKFC (137476250).
O-Phospho-L-serine => L-Serine. O-Phospho-L-serine + H2O <=> L-Serine + Orthophosphate (R00582, EC 3.1.3.3). Catalysed by phosphoserine phosphatase: PSPH (137485699).
D-Ribose 5-phosphate <=> 5-Phospho-alpha-D-ribose 1-diphosphate. ATP + D-Ribose 5-phosphate <=> AMP + 5-Phospho-alpha-D-ribose 1-diphosphate (R01049, EC 2.7.6.1). Catalysed by ribose-phosphate pyrophosphokinase: PRPS2 (137468380), PRPS1 (137482716).
2-Oxoglutarate <=> L-Glutamate. L-Glutamate + NADP+ + H2O <=> 2-Oxoglutarate + Ammonia + NADPH + H+ (R00248, EC 1.4.1.3). Catalysed by glutamate dehydrogenase (NAD(P)+): GLUD1 (137477886).
Pyruvate => Acetyl-CoA. Pyruvate + CoA + NAD+ <=> Acetyl-CoA + CO2 + NADH + H+ (R00209, EC 1.2.1.104). Catalysed by pyruvate dehydrogenase E1 component subunit beta: PDHB (137480795); dihydrolipoyl dehydrogenase: DLD; pyruvate dehydrogenase E2 component (dihydrolipoyllysine-residue acetyltransferase): DLAT (137462183).
Butanoyl-CoA => Crotonoyl-CoA. Butanoyl-CoA + FAD <=> FADH2 + Crotonoyl-CoA (R01175, EC 1.3.3.6). Catalysed by acyl-CoA oxidase: ACOX3, ACOX1.
2-Oxoglutarate => Succinyl-CoA. 2-Oxoglutarate + CoA + NAD+ <=> Succinyl-CoA + CO2 + NADH + H+ (R08549, EC 1.2.1.105). Catalysed by 2-oxoglutarate dehydrogenase E1 component: OGDH, OGDHL; dihydrolipoyl dehydrogenase: DLD; 2-oxoglutarate dehydrogenase E2 component (dihydrolipoamide succinyltransferase): DLST.
L-Serine => Ammonia + Pyruvate. L-Serine <=> Pyruvate + Ammonia (R00220, EC 4.3.1.19). Catalysed by threonine dehydratase: 137477933.
D-Gluconic acid => 6-Phospho-D-gluconate. ATP + D-Gluconic acid <=> ADP + 6-Phospho-D-gluconate (R01737, EC 2.7.1.12). Catalysed by gluconokinase: IDNK (137464947).
Formaldehyde => Formate. S-Formylglutathione + H2O <=> Formate + Glutathione (R00527, EC 3.1.2.12). Catalysed by S-formylglutathione hydrolase: ESD (137469452).
Formaldehyde => Formate. S-(Hydroxymethyl)glutathione + NAD+ <=> S-Formylglutathione + NADH + H+ (R06983, EC 1.1.1.284). Catalysed by S-(hydroxymethyl)glutathione dehydrogenase / alcohol dehydrogenase: 137472450.

## Modules complete in this genome
Citrate cycle, first carbon oxidation, oxaloacetate => 2-oxoglutarate (M00010)
Citrate cycle, second carbon oxidation, 2-oxoglutarate => oxaloacetate (M00011)
PRPP biosynthesis, ribose-5P => PRPP (M00005)
Pentose phosphate pathway, oxidative phase, glucose-6P => ribulose-5P (M00006)
Pentose phosphate pathway, non-oxidative phase, fructose-6P => ribose-5P (M00007)
